Glycine and Serine Metabolism in Staphylococcus xylosus HKUOPL8
Subsystem of EMBL GEMs Staphylococcus xylosus HKUOPL8, a genome-scale metabolic model of Staphylococcus xylosus HKUOPL8. It holds 10 reactions and 12 genes.
The model file names no subsystems; reactions are grouped by the subsystem or pathway that their identifiers have in BiGG, VMH, KEGG or MetaCyc, so a group may be only a fragment of its pathway.

- NADP+ + D-Serine ⇌ 2-Aminomalonate semialdehyde + H+ + NADPH in the cytosol. D-serine dehydrogenase, encoded by DYA11_RS02435.
- NADP+ + L-Serine ⇌ 2-Aminomalonate semialdehyde + H+ + NADPH in the cytosol. L-serine dehydrogenase (EC 1.1.1.276), encoded by DYA11_RS02435 or WP_040138587.1.
- L-Serine + 5,6,7,8-Tetrahydrofolate ⇌ Glycine + H2O + 5,10-Methylenetetrahydrofolate in the cytosol. Glycine hydroxymethyltransferase, reversible (EC 2.1.2.1), encoded by glyA.
- Acetyl-CoA + Glycine ⇌ L-2-Amino-3-oxobutanoate + CoA in the cytosol. Glycine C-acetyltransferase (EC 2.3.1.37), encoded by DYA11_RS11445.
- ATP + (R)-Glycerate → D-Glycerate 2-phosphate + ADP + H+ in the cytosol. Glycerate kinase (EC 2.7.1.31), encoded by DYA11_RS01285.
- 3-Phospho-D-glycerate + NAD+ → 3-Phosphohydroxypyruvate + H+ + NADH in the cytosol. Phosphoglycerate dehydrogenase (EC 1.1.1.95), encoded by serA or DYA11_RS05010.
- 3-Phosphohydroxypyruvate + L-Glutamate → 2-Oxoglutarate + O-Phospho-L-serine in the cytosol. Phosphoserine transaminase (EC 2.6.1.52), no gene assigned.
- D-Serine → Ammonium + Pyruvate in the cytosol. D-serine deaminase (EC 4.3.1.18), encoded by dsdA.
- L-Serine → Ammonium + Pyruvate in the cytosol. L-serine deaminase (EC 4.3.1.19), encoded by (WP_029377504.1 and sdaAB) or (WP_038679571.1 and sdaAA).
- NAD+ + L-Threonine → L-2-Amino-3-oxobutanoate + H+ + NADH in the cytosol. L-threonine dehydrogenase (EC 1.1.1.103), no gene assigned.